One subsystem of AGORA2 Acinetobacter baumannii MSP4 16, a genome-scale metabolic model of Acinetobacter baumannii MSP4 16, version 2.01: 25 reactions and 34 genes.

reaction | equation | compartment | EC | gene rule | PMID
alcohol dehydrogenase (ethanol) | Ethanol + NAD+ <-> Acetaldehyde + H+ + NADH | cytosol | 1.1.1.1, 1.1.1.71 | G347_RS29825 or G347_RS26745 or G347_RS30665 or G347_RS26995 or G347_RS25035 | -
Aldehyde Dehydrogenase (Acetaldehyde, NAD) | Acetaldehyde + H2O + NAD+ -> Acetate + 2 H+ + NADH | cytosol | 1.2.1.3, 1.2.1.5 | G347_RS26730 or G347_RS20885 or G347_RS22705 or G347_RS35385 or G347_RS23135 or G347_RS24820 | -
Acetyl Coenzyme A Synthetase | Acetate + ATP + CoA -> Acetyl-CoA + AMP + Diphosphate | cytosol | 6.2.1.1 | G347_RS25650 | -
pyruvate dehydrogenase (dihydrolipoamide) reversible | S-Acetyldihydrolipoamide + CoA <-> Acetyl-CoA + dihydrolipoamide | cytosol | 2.3.1.12 | G347_RS25565 or G347_RS29170 | -
pyruvate dehydrogenase (dihydrolipoamide dehydrogenase) | dihydrolipoamide + NAD+ -> H+ + lipoamide + NADH | cytosol | 1.8.1.4 | G347_RS25765 or G347_RS30745 or G347_RS29175 | -
Thiamin diphosphate carboxylase | Acetaldehyde + Thiamine diphosphate <-> Hydroxy ethyl Thiamin diphosphate | cytosol | - | G347_RS35395 | -
aldehyde dehydrogenase D glyceraldehyde NAD | D-Glyceraldehyde + H2O + NAD+ -> D-glycerate + 2 H+ + NADH | cytosol | - | G347_RS35385 or G347_RS22705 or G347_RS20885 or G347_RS24820 or G347_RS23135 or G347_RS26730 | -
Enolase | D-Glycerate 2-phosphate <-> H2O + Phosphoenolpyruvate | cytosol | 4.2.1.11 | 1278070.3.1686_3.peg | -
Pyruvate Kinase | ADP + H+ + Phosphoenolpyruvate -> ATP + Pyruvate | cytosol | 2.7.1.40 | - | -
L-Lactate Dehydrogenase | L-lactate + NAD+ <-> H+ + NADH + Pyruvate | cytosol | 1.1.1.27 | G347_RS31440 | -
phosphoenolpyruvate synthase | ATP + H2O + Pyruvate -> AMP + 2 H+ + Phosphoenolpyruvate + phosphate | cytosol | 2.7.9.2 | G347_RS19800 | -
fructose-1-phosphate kinase | ATP + D-Fructose 1-phosphate -> ADP + D-Fructose 1,6-bisphosphate + H+ | cytosol | 2.7.1.56 | G347_RS27410 and unknown gene | -
Fructose-Bisphosphate Aldolase | D-Fructose 1,6-bisphosphate <-> Dihydroxyacetone phosphate + Glyceraldehyde 3-phosphate | cytosol | 4.1.2.13 | 1278070.3.1850_5.peg | -
Triose-Phosphate Isomerase | Dihydroxyacetone phosphate <-> Glyceraldehyde 3-phosphate | cytosol | 5.3.1.1 | 1278070.3.179_45.peg | -
Glyceraldehyde-3-Phosphate Dehydrogenase | Glyceraldehyde 3-phosphate + NAD+ + phosphate <-> 3-Phospho-D-glyceroyl phosphate + H+ + NADH | cytosol | 1.2.1.12, 1.2.1.59 | 1278070.3.1756_11.peg or 1278070.3.345_13.peg | -
D-Glyceraldehyde-3-phosphate:NADP+ oxidoreductase(phosphorylating) | Glyceraldehyde 3-phosphate + NADP+ + phosphate <-> 3-Phospho-D-glyceroyl phosphate + H+ + NADPH | cytosol | 1.2.1.13, 1.2.1.59 | 1278070.3.3173_15.peg or 1278070.3.345_13.peg | -
Phosphoglycerate Kinase | 3-Phospho-D-glycerate + ATP <-> 3-Phospho-D-glyceroyl phosphate + ADP | cytosol | 2.7.2.3 | 1278070.3.1848_30.peg | -
Fructose-Bisphosphatase | D-Fructose 1,6-bisphosphate + H2O -> D-Fructose 6-phosphate + phosphate | cytosol | 3.1.3.11 | 1278070.3.3110_8.peg | -
beta-D-Glucose 6-phosphate ketol-isomerase | beta-D-glucose 6-phosphate <-> D-Fructose 6-phosphate | cytosol | 5.3.1.9 | G347_RS31415 | -
Glucose-6-Phosphate Isomerase | D-Glucose 6-phosphate <-> D-Fructose 6-phosphate | cytosol | 5.3.1.9 | 1278070.3.2431_27.peg | -
Phosphoenolpyruvate Carboxykinase (GTP) | GTP + Oxaloacetate -> CO2 + GDP + Phosphoenolpyruvate | cytosol | 4.1.1.32 | 1278070.3.3518_21.peg | -
Phosphofructokinase | ATP + D-Tagatose 6-phosphate -> ADP + H+ + D-Tagatose 1,6-biphosphate | cytosol | 2.7.1.11 | G347_RS27410 and unknown gene | -
Phosphoglycerate Mutase | D-Glycerate 2-phosphate <-> 3-Phospho-D-glycerate | cytosol | 5.4.2.1, 5.4.2.11, 5.4.2.12 | 1278070.3.501_34.peg | -
Phosphoglucomutase | D-Glucose 1-phosphate <-> D-Glucose 6-phosphate | cytosol | 5.4.2.2, 5.4.2.5, 5.4.2.8 | G347_RS22210 | -
alpha-D-Glucose 6-phosphate ketol-isomerase | D-Glucose 6-phosphate <-> beta-D-glucose 6-phosphate | cytosol | 5.3.1.9 | G347_RS31415 | -

Genes: G347_RS25650, G347_RS29825, G347_RS26745, G347_RS30665, G347_RS26995, G347_RS25035, G347_RS26730, G347_RS20885, G347_RS22705, G347_RS35385, G347_RS23135, G347_RS24820, 1278070.3.1686_3.peg, 1278070.3.1850_5.peg, 1278070.3.3110_8.peg, G347_RS27410, G347_RS31415, 1278070.3.1756_11.peg, 1278070.3.345_13.peg, 1278070.3.3173_15.peg, G347_RS31440, G347_RS25565, G347_RS29170, G347_RS25765, G347_RS30745, G347_RS29175, 1278070.3.3518_21.peg, 1278070.3.2431_27.peg, 1278070.3.1848_30.peg, 1278070.3.501_34.peg, G347_RS22210, G347_RS19800, G347_RS35395, 1278070.3.179_45.peg

Subsystem: Glycolysis/gluconeogenesis